# Glutathione metabolism - Pedobacter sp. D749
KEGG pathway pev00480
Organism: Pedobacter sp. D749 (Prokaryotes > Bacteria > Bacteroidota > Pedobacter)
Projected from a reference pathway through KEGG orthologs, so not all of it need apply to this organism.
Only part of this genome's gene assignments is listed here.
Class: Metabolism > Metabolism of other amino acids

Reactions:
- Glutathione => Cys-Gly + L-Glutamate. Glutathione + H2O <=> Cys-Gly + L-Glutamate (R00494, EC 3.4.19.13). Catalysed by gamma-glutamyltranspeptidase / glutathione hydrolase: ggt (KYH19_16850).
- Glutathione + L-Amino acid => (5-L-Glutamyl)-L-amino acid + Cys-Gly. Glutathione + L-Amino acid <=> Cys-Gly + (5-L-Glutamyl)-L-amino acid (R01262, EC 2.3.2.2). Catalysed by gamma-glutamyltranspeptidase / glutathione hydrolase: ggt.
- R-S-Glutathione => R-S-Cysteinylglycine + L-Glutamate. R-S-Glutathione + H2O <=> R-S-Cysteinylglycine + L-Glutamate (R03916, EC 2.3.2.2). Catalysed by gamma-glutamyltranspeptidase / glutathione hydrolase: ggt.
- NADP+ => NADPH. Isocitrate + NADP+ <=> 2-Oxoglutarate + CO2 + NADPH + H+ (R00267, EC 1.1.1.42). Catalysed by isocitrate dehydrogenase: KYH19_02250.
- NADP+ => NADPH. 6-Phospho-D-gluconate + NADP+ <=> D-Ribulose 5-phosphate + CO2 + NADPH + H+ (R01528, EC 1.1.1.44). Catalysed by 6-phosphogluconate dehydrogenase: gndA (KYH19_10050).
- NADP+ => NADPH. beta-D-Glucose 6-phosphate + NADP+ <=> D-Glucono-1,5-lactone 6-phosphate + NADPH + H+ (R02736, EC 1.1.1.363, 1.1.1.49). Catalysed by glucose-6-phosphate 1-dehydrogenase: zwf (KYH19_10055).
